NAD metabolism in Escherichia coli W
Subsystem of AGORA2 Escherichia coli W, a genome-scale metabolic model of Escherichia coli W, version 2.01. It holds 18 reactions and 17 genes.

1. L-aspartate oxidase, EC 1.4.3.16
   L-aspartate + H2O + O2 -> Hydrogen peroxide + Ammonium + Oxaloacetate  (cytosol)
   Genes: WFL_RS14390
   MetaNetX MNXR81763

2. L-aspartate oxidase, EC 1.4.3.16
   L-aspartate + Fumarate -> H+ + Iminoaspartate + Succinate  (cytosol)

3. quinolinate synthase, EC 4.1.99.-
   Dihydroxyacetone phosphate + Iminoaspartate -> 2 H2O + phosphate + quinolinate(2-)  (cytosol)
   Genes: 566546.4.799.peg
   MetaNetX MNXR84092

4. Nicotinate-Nucleotide Diphosphorylase (Carboxylating), EC 2.4.2.19
   2 H+ + 5-Phospho-alpha-D-ribose 1-diphosphate + quinolinate(2-) -> CO2 + Nicotinate D-ribonucleotide + Diphosphate  (cytosol)
   Genes: 566546.4.105.peg
   Rhea 12736; KEGG R03348; MetaNetX MNXR101980

5. Nicotinate-Nucleotide Adenylyltransferase, EC 2.7.7.1, 2.7.7.18
   ATP + H+ + Nicotinate D-ribonucleotide -> Deamino-NAD+ + Diphosphate  (cytosol)
   Genes: 566546.4.698.peg
   Rhea 22863; KEGG R03005; MetaNetX MNXR101978

6. NAD synthase (nh3), EC 6.3.1.5, 6.3.5.1
   ATP + Deamino-NAD+ + Ammonium -> AMP + H+ + NAD+ + Diphosphate  (cytosol)
   Genes: 566546.4.1897.peg
   Rhea 21191; KEGG R00189; MetaNetX MNXR101897

7. Nicotinate-nucleotide dimethylbenzimidazole phosphoribosyltransferase, EC 2.4.2.21
   5,6-Dimethylbenzimidazole + Nicotinate D-ribonucleotide -> N1-(5-Phospho-alpha-D-ribosyl)-5,6-dimethylbenzimidazole + H+ + Nicotinate  (cytosol)
   Genes: WFL_RS11105
   MetaNetX MNXR3837

8. NAPRTase, EC 2.4.2.11
   H+ + Nicotinate + 5-Phospho-alpha-D-ribose 1-diphosphate -> Nicotinate D-ribonucleotide + Diphosphate  (cytosol)
   Genes: WFL_RS05295
   MetaNetX MNXR101910

9. Nicotinate D-Ribonucleotide Phosphohydrolase, EC 3.1.3.-, 3.1.3.5
   H2O + Nicotinate D-ribonucleotide -> Nicotinate D-ribonucleoside + phosphate  (cytosol)
   Genes: WFL_RS23685 or WFL_RS02835
   Rhea 30938; KEGG R03346; MetaNetX MNXR102027

10. nucleotide phosphatase, EC 2.4.2.1
   H+ + Nicotinate + alpha-D-Ribose 1-phosphate <-> Nicotinate D-ribonucleoside + phosphate  (cytosol)
   Genes: WFL_RS24290
   MetaNetX MNXR3856

11. L-aspartate oxidase, EC 1.4.3.16
   L-aspartate + O2 -> Hydrogen peroxide + H+ + Iminoaspartate  (cytosol)
   Genes: 566546.4.2773.peg
   MetaNetX MNXR81767

12. NAD Kinase, EC 2.7.1.23
   ATP + NAD+ -> ADP + H+ + NADP+  (cytosol)
   Genes: WFL_RS14595
   Rhea 18632; KEGG R00104; MetaNetX MNXR101882

13. NAD kinase (dTTP), EC 2.7.1.23
   dTTP + NAD+ -> dTDP + H+ + NADP+  (cytosol)
   Genes: WFL_RS14595
   MetaNetX MNXR94325

14. nicotinamide-nucleotide adenylyltransferase, EC 2.7.7.1, 2.7.7.18
   ATP + H+ + NMN -> NAD+ + Diphosphate  (cytosol)
   Genes: WFL_RS24320
   Rhea 21363; KEGG R00137; MetaNetX MNXR95841

15. NMN phosphatase, EC 3.1.3.2
   ADP + H+ + NMN -> ATP + N-Ribosylnicotinamide  (cytosol)
   Genes: WFL_RS24320
   MetaNetX MNXR4644

16. Purine-Nucleoside Phosphorylase, EC 2.4.2.-, 2.4.2.1
   phosphate + N-Ribosylnicotinamide <-> H+ + Nicotinamide + alpha-D-Ribose 1-phosphate  (cytosol)
   Genes: WFL_RS24290
   KEGG R02294; MetaNetX MNXR103048

17. nicotinamidase, EC 3.5.1.19
   H2O + Nicotinamide -> Nicotinate + Ammonium  (cytosol)
   Genes: WFL_RS09915
   MetaNetX MNXR83458

18. NAD(P) transhydrogenase (B-specific), EC 1.6.1.1
   NAD+ + NADPH <-> NADH + NADP+  (cytosol)
   Genes: WFL_RS22075 or WFL_RS09040 or WFL_RS09035
   MetaNetX MNXR3771

Genes: WFL_RS14390, 566546.4.2773.peg, WFL_RS14595, 566546.4.1897.peg, WFL_RS05295, WFL_RS24320, WFL_RS09915, 566546.4.698.peg, WFL_RS11105, 566546.4.105.peg, WFL_RS24290, WFL_RS23685, WFL_RS02835, 566546.4.799.peg, WFL_RS22075, WFL_RS09040, WFL_RS09035